Glyoxylate Metabolism in an organism or community that the file does not name
Subsystem of SRR9220737.asm1 (Gibbons-Lab/2021_microbiome_course_data), a genome-scale metabolic model of an organism or community that the file does not name. It holds 5 reactions and 3 genes.
The model file names no subsystems; reactions are grouped by the subsystem or pathway that their identifiers have in BiGG, VMH, KEGG or MetaCyc, so a group may be only a fragment of its pathway.

reaction | equation | compartment | EC | gene rule | PMID
DHGLYH: Dehydroglycine Hydratase | Dehydroglycine + H2O + H+ -> Glyoxylate + Ammonium | cytosol | - | none (spontaneous) | -
GLXCL: Glyoxalate carboligase | 2 Glyoxylate + H+ -> 2-Hydroxy-3-oxopropanoate + CO2 | cytosol | 4.1.1.47 | k141_17_69 | -
GLYCLTDx: Glycolate dehydrogenase (NAD) | Glyoxylate + H+ + NADH -> Glycolate + NAD+ | cytosol | 1.1.1.26, 1.1.1.29, 1.1.1.79 | k141_22_25 | -
GLYCLTDy: Glycolate dehydrogenase (NADP) | Glyoxylate + H+ + NADPH -> Glycolate + NADP+ | cytosol | 1.1.1.79 | k141_22_25 | -
GLYCK: Glycerate kinase | ATP + (R)-Glycerate -> 3-Phospho-D-glycerate + ADP + H+ | cytosol | 2.7.1.31 | k141_12_35 | -

Genes: k141_17_69, k141_12_35, k141_22_25